D-Glutamine and D-glutamate metabolism in Succinivibrio dextrinosolvens
Subsystem of Succinivibrio_dextrinosolvens (ChildrenGutMicrobialGEMs), a genome-scale metabolic model of Succinivibrio dextrinosolvens. It holds 3 reactions.

reaction | equation | compartment | EC | gene rule | PMID
rxn00193: L-Glutamate racemase | L-Glutamate <-> D-Glutamate | cytosol | 5.1.1.3 | - | -
rxn02008: UDP-N-acetylmuramoyl-L-alanine:D-glutamate ligase(ADP-forming) | ATP + D-Glutamate + UDP-N-acetylmuramoyl-L-alanine -> H+ + ADP + Phosphate + UDP-N-acetylmuramoyl-L-alanyl-D-glutamate | cytosol | 6.3.2.9 | - | -
rxn02286: UDP-N-acetylmuramate:L-alanine ligase (ADP-forming) | ATP + L-Alanine + UDP-MurNAc -> H+ + ADP + Phosphate + UDP-N-acetylmuramoyl-L-alanine | cytosol | 6.3.2.8 | - | -